Arachidonic acid metabolism in Streptococcus dysgalactiae subsp. equisimilis (strain ATCC 12394 / D166B)
Subsystem of Path2Models BMID000000142595, a genome-scale metabolic model of Streptococcus dysgalactiae subsp. equisimilis (strain ATCC 12394 / D166B). It holds 2 reactions and 1 gene.
The model assigns no subsystems; reactions are grouped by the KEGG pathway of their KEGG reaction, so a group may be only a fragment of its pathway. Arrows are two-way because the pipeline did not curate directions.

reaction | equation | compartment | EC | gene rule | PMID
Glutathione: 15-HPETE oxidoreductase | 15(S)-HPETE(1-) + 2 glutathione <=> glutathione disulfide(2-) + H2O + 15(S)-HETE(1-) | intracellular | 1.11.1.9 | SDE12394_03315 | -
Glutathione: 5-HPETE oxidoreductase | 2 glutathione + 5(S)-HPTE <=> glutathione disulfide(2-) + H2O + 5-hydroxy-6E,8Z,11Z,14Z-icosatetraenoate | intracellular | 1.11.1.9 | SDE12394_03315 | -